One subsystem of unknown_taxon_SEED_model (freiburgermsu/CommScores), a genome-scale metabolic model of an organism or community that the file does not name: 4 reactions and 4 genes.
The model file names no subsystems; reactions are grouped by the subsystem or pathway that their identifiers have in BiGG, VMH, KEGG or MetaCyc, so a group may be only a fragment of its pathway.

1. Geranylgeranyl diphosphate geranylgeranyl diphosphate geranylgeranyltransferase, EC 2.5.1.32, 2.5.1.99
   2 Geranylgeranyl diphosphate -> PPi + H+ + Prephytoene diphosphate  (cytosol)
   Genes: PAg2_S8_assembly.RAST.CDS.4051 or PAg2_S8_assembly.RAST.CDS.4051_mRNA

2. prephytoene diphosphate geranylgeranyl diphosphate geranylgeranyltransferase, EC 2.5.1.32
   Prephytoene diphosphate -> PPi + H+ + 15-cis-Phytoene  (cytosol)
   Genes: PAg2_S8_assembly.RAST.CDS.4051 or PAg2_S8_assembly.RAST.CDS.4051_mRNA

3. prephytoene diphosphate geranylgeranyl diphosphate geranylgeranyltransferase, EC 2.5.1.32
   Prephytoene diphosphate -> PPi + H+ + Phytoene  (cytosol)
   Genes: PAg2_S8_assembly.RAST.CDS.4051 or PAg2_S8_assembly.RAST.CDS.4051_mRNA

4. carotenoid beta end group lyase decyclizing, EC 5.5.1.19
   Lycopene <-> gamma-Carotene  (cytosol)
   Genes: PAg2_S8_assembly.RAST.CDS.4053 or PAg2_S8_assembly.RAST.CDS.4053_mRNA

Genes: PAg2_S8_assembly.RAST.CDS.4051, PAg2_S8_assembly.RAST.CDS.4051_mRNA, PAg2_S8_assembly.RAST.CDS.4053, PAg2_S8_assembly.RAST.CDS.4053_mRNA

Subsystem: Carotenoid biosynthesis